D-galacturonate degradation I in an organism or community that the file does not name
Subsystem of GCA_042849935.1 (dienerlab/2026_strain_course), a genome-scale metabolic model of an organism or community that the file does not name. It holds 11 reactions and 13 genes.

- Glucuronate <=> D-Fructuronate in the cytosol. D-glucuronate aldose-ketose-isomerase (EC 5.3.1.12), encoded by BAABZL010000001_1_2447 or BAABZL010000001_1_657. KEGG R01482; MetaNetX MNXR100468.
- beta-D-Glucuronic acid <=> D-Fructuronate in the cytosol. D-glucuronate aldose-ketose-isomerase (EC 5.3.1.12), encoded by BAABZL010000001_1_2447 or BAABZL010000001_1_657.
- D-Altronate => H2O + 2-keto-3-deoxygluconate in the cytosol. D-altronate hydro-lyase (2-dehydro-3-deoxy-D-gluconate-forming) (EC 4.2.1.7), encoded by BAABZL010000001_1_2228 or BAABZL010000001_1_2449 or BAABZL010000001_1_3380 or BAABZL010000001_1_618. MetaNetX MNXR95791.
- ATP + 2-keto-3-deoxygluconate => H+ + ADP + 2-Keto-3-deoxy-6-phosphogluconate in the cytosol. ATP:2-dehydro-3-deoxy-D-gluconate 6-phosphotransferase (EC 2.7.1.178, 2.7.1.45), encoded by BAABZL010000001_1_2452. MetaNetX MNXR97216.
- 2-Keto-3-deoxy-6-phosphogluconate <=> Pyruvate + Glyceraldehyde3-phosphate in the cytosol. 2-dehydro-3-deoxy-D-gluconate-6-phosphate D-glyceraldehyde-3-phosphate-lyase (EC 4.1.2.55, 4.1.2.14), no gene assigned. KEGG R05605; MetaNetX MNXR97897.
- 2-Dehydro-3-deoxy-D-galactonate 6-phosphate <=> Pyruvate + Glyceraldehyde3-phosphate in the cytosol. 2-dehydro-3-deoxy-D-galactonate-6-phosphate D-glyceraldehyde-3-phosphate-lyase (pyruvate-forming) (EC 4.1.2.55, 4.1.2.14), no gene assigned. KEGG R01064; MetaNetX MNXR97220.
- (2R)-2-hydroxy-4-oxopentanedioate <=> Pyruvate + Glyoxalate in the cytosol. D-4-Hydroxy-2-oxoglutarate glyoxylate-lyase (EC 4.1.1.112), encoded by BAABZL010000001_1_3465 or BAABZL010000001_1_5319 or BAABZL010000001_1_619 or BAABZL010000001_1_896 or BAABZL010000001_1_897.
- ATP + 2-keto-3-deoxygluconate => H+ + ADP + 2-Dehydro-3-deoxy-D-galactonate 6-phosphate in the cytosol. ATP:2-dehydro-3-deoxy-D-gluconate 6-phosphotransferase (EC 2.7.1.178, 2.7.1.45), encoded by BAABZL010000001_1_2452.
- D-Galacturonate <=> D-Tagaturonate in the cytosol. D-Galacturonate aldose-ketose-isomerase (EC 5.3.1.12), encoded by BAABZL010000001_1_2447 or BAABZL010000001_1_657. KEGG R01983; MetaNetX MNXR100469.
- NAD + D-Altronate <=> H+ + NADH + D-Tagaturonate in the cytosol. D-Altronate:NAD+ 3-oxidoreductase (EC 1.1.1.58), encoded by BAABZL010000001_1_4972. KEGG R02555; MetaNetX MNXR104710.
- galacturonate <=> D-Tagaturonate in the cytosol. D-Galacturonate aldose-ketose-isomerase (EC 5.3.1.12), encoded by BAABZL010000001_1_2447 or BAABZL010000001_1_657.

Genes: BAABZL010000001_1_2447, BAABZL010000001_1_657, BAABZL010000001_1_2228, BAABZL010000001_1_2449, BAABZL010000001_1_3380, BAABZL010000001_1_618, BAABZL010000001_1_2452, BAABZL010000001_1_4972, BAABZL010000001_1_3465, BAABZL010000001_1_5319, BAABZL010000001_1_619, BAABZL010000001_1_896, BAABZL010000001_1_897